unknown_taxon_SEED_model (freiburgermsu/CommScores): molybdenum cofactor biosynthesis
Organism: an organism or community that the file does not name
7 reactions and 12 genes.
The model file names no subsystems; reactions are grouped by the subsystem or pathway that their identifiers have in BiGG, VMH, KEGG or MetaCyc, so a group may be only a fragment of its pathway.

- H2O [cytosol] + ATP [cytosol] + Molybdate [extracellular] -> ADP [cytosol] + Phosphate [cytosol] + H+ [cytosol] + Molybdate [cytosol]. ATP phosphohydrolase molybdate importing (EC 3.6.3.29, 3.A.1.8.-), encoded by LA_S10_assembly.RAST.CDS.771 or LA_S10_assembly.RAST.CDS.771_mRNA.
- H+ + Molybdate + 5'-O-{[({[(5aR,8R,9aR)-2-amino-4-oxo-6-sulfanyl-7-sulfido-3,5,5a,8,9a,10-hexahydro-4H-pyrano[3,2-g]pteridin-8-yl]methoxy}phosphinato)oxy]phosphinato}adenosine -> H2O + AMP + Mo-molybdopterin in the cytosol. adenylyl molybdopterin molybdate molybdate transferase AMP forming (EC 2.10.1.1), encoded by LA_S10_assembly.RAST.CDS.703 or LA_S10_assembly.RAST.CDS.703_mRNA.
- H2O + (8S)-3',8-cyclo-7,8-dihydroguanosine 5'-triphosphate <-> PPi + 8-amino-2,12,12-trihydroxy-4,4a,5a,6,9,10,11,11a,12,12a-decahydro-[1,3,2]dioxaphosphinino[4',5':5,6]pyrano[3,2-g]pteridine 2-oxide in the cytosol. rxn45996_c0 (EC 4.6.1.17), encoded by LA_S10_assembly.RAST.CDS.751 or LA_S10_assembly.RAST.CDS.751_mRNA.
- H2O + 8-amino-2,12,12-trihydroxy-4,4a,5a,6,9,10,11,11a,12,12a-decahydro-[1,3,2]dioxaphosphinino[4',5':5,6]pyrano[3,2-g]pteridine 2-oxide + 2 Thiocarboxylated-MPT-synthases <-> 4 H+ + Molybdopterin + 2 C-terminal Gly-Gly residue in the cytosol. rxn41896_c0 (EC 2.8.1.12), encoded by LA_S10_assembly.RAST.CDS.749 or LA_S10_assembly.RAST.CDS.749_mRNA.
- Molybdopterin + 2 MPT Synthases -> H2O + 8-amino-2,12,12-trihydroxy-4,4a,5a,6,9,10,11,11a,12,12a-decahydro-[1,3,2]dioxaphosphinino[4',5':5,6]pyrano[3,2-g]pteridine 2-oxide + 2 Thiocarboxylated-MPT-synthases in the cytosol. thiocarboxylated molybdopterin synthase cyclic pyranopterin monophosphate sulfurtransferase (EC 2.8.1.12), encoded by LA_S10_assembly.RAST.CDS.749 or LA_S10_assembly.RAST.CDS.749_mRNA.
- ATP + Molybdopterin <-> PPi + 5'-O-{[({[(5aR,8R,9aR)-2-amino-4-oxo-6-sulfanyl-7-sulfido-3,5,5a,8,9a,10-hexahydro-4H-pyrano[3,2-g]pteridin-8-yl]methoxy}phosphinato)oxy]phosphinato}adenosine in the cytosol. ATP:molybdopterin adenylyltransferase (EC 2.7.7.75), encoded by LA_S10_assembly.RAST.CDS.2016 or LA_S10_assembly.RAST.CDS.2016_mRNA.
- PPi + Carboxyadenylated-MPT-synthases -> ATP + MPT Synthases in the cytosol. adenylyltransferase and sulfurtransferase MOCS3 (EC 2.7.7.80), encoded by LA_S10_assembly.RAST.CDS.704 or LA_S10_assembly.RAST.CDS.704_mRNA.